NT5049 (franciscozorrilla/melanie_screen_GEMs): Citric Acid Cycle
Organism: an organism or community that the file does not name
10 reactions and 10 genes.
The model file names no subsystems; reactions are grouped by the subsystem or pathway that their identifiers have in BiGG, VMH, KEGG or MetaCyc, so a group may be only a fragment of its pathway.

reaction | equation | compartment | EC | gene rule | PMID
AKGDb: Oxoglutarate dehydrogenase (dihydrolipoamide S-succinyltransferase) | CoA + S Succinyldihydrolipoamide => Succinyl-CoA + Dihydrolipoamide | cytosol | 2.3.1.61 | - | -
FRD3: Fumarate reductase | 2-Demethylmenaquinol 8 + Fumarate => 2-Demethylmenaquinone 8 + Succinate | cytosol | 1.3.99.1 | - | -
FUM: Fumarase | Fumarate + H2O <=> L-Malate | cytosol | 4.2.1.2 | NZ_LR699004_1_1904 | -
MDH: Malate dehydrogenase | L-Malate + NAD+ <=> H+ + NADH + Oxaloacetate | cytosol | 1.1.1.37 | NZ_LR699004_1_275 or NZ_LR699004_1_385 | -
CS: Citrate synthase | Acetyl-CoA + H2O + Oxaloacetate => Citrate + CoA + H+ | cytosol | 2.3.3.3 | NZ_LR699004_1_2015 | -
ACONT: Aconitase | Citrate <=> Isocitrate | cytosol | 4.2.1.3 | NZ_LR699004_1_2013 | -
ICDHyr: Isocitrate dehydrogenase (NADP) | Isocitrate + NADP+ <=> 2-Oxoglutarate + CO2 + NADPH | cytosol | 1.1.1.42 | NZ_LR699004_1_2014 | -
AKGDH: 2-Oxogluterate dehydrogenase | 2-Oxoglutarate + CoA + NAD+ => CO2 + NADH + Succinyl-CoA | cytosol | 2.3.1.61 | NZ_LR699004_1_1306 or NZ_LR699004_1_2155 | -
OXGDC: 2 oxoglutarate decarboxylase | 2-Oxoglutarate + H+ => CO2 + Succinic semialdehyde | cytosol | 4.1.1.71 | NZ_LR699004_1_2514 | -
CITL: Citrate lyase | Citrate => Acetate + Oxaloacetate | cytosol | 4.1.3.6 | NZ_LR699004_1_599 | -

Genes: NZ_LR699004_1_2013, NZ_LR699004_1_1306, NZ_LR699004_1_2155, NZ_LR699004_1_599, NZ_LR699004_1_2015, NZ_LR699004_1_1904, NZ_LR699004_1_2014, NZ_LR699004_1_275, NZ_LR699004_1_385, NZ_LR699004_1_2514